Organism: Bos taurus
Category: Metabolite Pathway / Metabolic
Propagated by homology from SMP0018089

Description:
A triglyceride (TG, triacylglycerol, TAG, or triacylglyceride) is an ester derived from glycerol and three fatty acids. Triglycerides are the main constituents of body fat in humans and other animals, as well as vegetable fat. They are also present in the blood to enable the bidirectional transference of adipose fat and blood glucose from the liver, and are a major component of human skin oils. (Wikipedia) De novo biosynthesis of triglycerides is also known as the phosphatidic acid pathway, and it is mainly associated with the liver and adipose tissue. All membrane-localized enzymes are coloured dark green in the image. First, dihydroxyacetone phosphate (or glycerone phosphate) from glycolysis is used by the cytosolic enzyme glycerol-3-phosphate dehydrogenase [NAD(+)] to synthesize sn-glycerol 3-phosphate. Second, the mitochondrial outer membrane enzyme glycerol-3-phosphate acyltransferase esterifies an acyl-group to the sn-1 position of sn-glycerol 3-phosphate to form 1-acyl-sn-glycerol 3-phosphate (lysophosphatidic acid or LPA). The next three steps are localized to the endoplasmic reticulum membrane. The enzyme 1-acyl-sn-glycerol-3-phosphate acyltransferase converts LPA into phosphatidic acid (1,2-diacyl-sn-glycerol 3-phosphate) by esterifying an acyl-group to the sn-2 position of the glycerol backbone. Next, magnesium-dependent phosphatidate phosphatase catalyzes the conversion of phosphatidic acid into diacylglycerol. Last, the enzyme diacylglycerol O-acyltransferase synthesizes triacylglycerol from diacylglycerol and a fatty acyl-CoA.

Reactions among these elements:
1. Dihydroxyacetone phosphate + NADH => Glycerol 3-phosphate + NAD; catalyst: Glycerol-3-phosphate dehydrogenase [NAD(+)], cytoplasmic (GPD1)
2. LysoPA(16:0/0:0) + Osbondoyl-CoA => Coenzyme A + PA(16:0/22:5(4Z,7Z,10Z,13Z,16Z)); catalyst: 1-Acyl-sn-glycerol-3-phosphate acyltransferase (AGPAT1)
3. PA(16:0/22:5(4Z,7Z,10Z,13Z,16Z)) + Water => DG(16:0/22:5(4Z,7Z,10Z,13Z,16Z)/0:0) + Phosphate; catalyst: Phosphatidate phosphatase
4. DG(16:0/22:5(4Z,7Z,10Z,13Z,16Z)/0:0) + α-Linolenoyl-CoA => TG(16:0/22:5(4Z,7Z,10Z,13Z,16Z)/18:3(9Z,12Z,15Z)) + Coenzyme A; catalyst: Diacylglycerol O-acyltransferase

Proteins:
Glycerol-3-phosphate dehydrogenase [NAD(+)], cytoplasmic (GPD1, Q5EA88)

Metabolites:
Coenzyme A; DG(16:0/22:5(4Z,7Z,10Z,13Z,16Z)/0:0); Dihydroxyacetone phosphate; Glycerol 3-phosphate; Hydrogen Ion; LysoPA(16:0/0:0); NAD; NADH; Osbondoyl-CoA; PA(16:0/22:5(4Z,7Z,10Z,13Z,16Z)); Phosphate; TG(16:0/22:5(4Z,7Z,10Z,13Z,16Z)/18:3(9Z,12Z,15Z)); Water; α-Linolenoyl-CoA

References:
PMID 16305752, PMID 16276094, PMID 11860120, PMID 19393038, PMID 11827942, PMID 12077321

Pathway: De Novo Triacylglycerol Biosynthesis TG(16:0/22:5(4Z,7Z,10Z,13Z,16Z)/18:3(9Z,12Z,15Z)) (SMP0152068)